# Two-component system - Shewanella baltica OS185
KEGG pathway sbm02020
Organism: Shewanella baltica OS185 (Prokaryotes > Bacteria > other Gammaproteobacteria > Shewanella)
Projected from a reference pathway through KEGG orthologs, so not all of it need apply to this organism.
Class: Environmental Information Processing > Signal transduction

Two-component signal transduction systems enable bacteria to sense, respond, and adapt to changes in their environment or in their intracellular state. Each two-component system consists of a sensor protein-histidine kinase (HK) and a response regulator (RR). In the prototypical two-component pathway, the sensor HK phosphorylates its own conserved His residue in response to a signal(s) in the environment. Subsequently, the phosphoryl group of HK is transferred onto a specific Asp residue on the RR. The activated RR can then effect changes in cellular physiology, often by regulating gene expression. Two-component pathways thus often enable cells to sense and respond to stimuli by inducing changes in transcription.

## Interactions and regulation (reference wiring, genes placed by orthology)
* Key: -> activation, -| inhibition, => induced expression, =| repressed expression, --- binding, -+- dissociation, ..> indirect effect, -/- lost interaction, ... state change.
* Orthophosphate is linked to Shew185_1365 [phoR] (relation type not given)
* Shew185_1365 [phoR] -> Shew185_1364 [phoB] (phosphorylation)
* Shew185_1364 [phoB] => Shew185_0664 [ALP]/Shew185_0665 [ALP]/Shew185_0807 [ALP]
* Nitrate/Nitrite is linked to Shew185_3712 [narQ] (relation type not given)
* Shew185_3712 [narQ] -> Shew185_3713 [narP] (phosphorylation)
* Shew185_3713 [narP] => Shew185_0099 [fdnG]
* Magnesium cation is linked to Shew185_2495 [phoQ]/Shew185_4213 [phoQ] (relation type not given)
* Shew185_2495 [phoQ]/Shew185_4213 [phoQ] -> Shew185_2494 [phoP]/Shew185_4212 [phoP] (phosphorylation)
* Polymyxin B is linked to Shew185_2495 [phoQ]/Shew185_4213 [phoQ] (relation type not given)
* Potassium cation is linked to Shew185_4207 [envZ] (relation type not given)
* Shew185_4207 [envZ] -> Shew185_4206 [ompR] (phosphorylation)
* Shew185_4206 [ompR] => Shew185_1620 [ompF]
* Shew185_0304 [rstB] -> Shew185_0305 [rstA] (phosphorylation)
* Shew185_0253 [cpxA] -> Shew185_0254 [cpxR]/Shew185_2301 [cpxR] (phosphorylation)
* D-Glucose is linked to Shew185_2870 [rcsF] (relation type not given)
* Shew185_3122 [csrA] => Shew185_3146 [barA]
* Shew185_3146 [barA] -> Shew185_2600 [uvrY] (phosphorylation)
* Trimethylamine N-oxide is linked to Shew185_3215 [torS] (relation type not given)
* Shew185_3215 [torS] -> Shew185_3217 [torR] (phosphorylation)
* Shew185_3217 [torR] => Shew185_3212 [torC]; Shew185_3213 [torA]; Shew185_3214 [torD]
* L-Noradrenaline/L-Adrenaline -> Shew185_1921 [qseC]
* Shew185_1921 [qseC] -> Shew185_1920 [qseB] (phosphorylation)
* Shew185_1920 [qseB] => Shew185_2945 [fliC] group (Shew185_2945 [fliC], Shew185_2948 [fliC], Shew185_2950 [fliC], Shew185_2951 [fliC]); Shew185_2919 [fliA]; Shew185_1346 [motA]
* L-Noradrenaline/L-Adrenaline is linked to Shew185_1921 [qseC] (relation type not given)
* Pyruvate -> Shew185_1659 [btsS]
* Shew185_1659 [btsS] -> Shew185_1658 [btsR] (phosphorylation)
* Pyruvate -> Shew185_0054 [pyrS]
* Shew185_0054 [pyrS] -> Shew185_0055 [pyrR] (phosphorylation)
* Shew185_0055 [pyrR] => Shew185_0056 [oxlT]

## Genes
* Shew185_1365: PAS/PAC sensor signal transduction histidine kinase [K07636; EC 2.7.13.3]
* Shew185_1364: two component transcriptional regulator, winged helix family [K07657]
* Shew185_0664: Alkaline phosphatase [K01077; EC 3.1.3.1]
* Shew185_0665: Alkaline phosphatase [K01077; EC 3.1.3.1]
* Shew185_0807: Alkaline phosphatase [K01077; EC 3.1.3.1]
* Shew185_3654: Alkaline phosphatase [K01113; EC 3.1.3.1]
* [EC:3.1.3.1]
* Shew185_1366: phosphate binding protein [K02040]
* Shew185_2495: integral membrane sensor signal transduction histidine kinase [K07637; EC 2.7.13.3]
* Shew185_4213: integral membrane sensor signal transduction histidine kinase [K07637; EC 2.7.13.3]
* Shew185_2494: two component transcriptional regulator, winged helix family [K07660]
* Shew185_4212: two component transcriptional regulator, winged helix family [K07660]
* Shew185_4207: integral membrane sensor signal transduction histidine kinase [K07638; EC 2.7.13.3]
* Shew185_4206: two component transcriptional regulator, winged helix family [K07659]
* Shew185_1620: porin Gram-negative type [K09476]
* Shew185_0253: integral membrane sensor signal transduction histidine kinase [K07640; EC 2.7.13.3]
* Shew185_0254: two component transcriptional regulator, winged helix family [K07662]
* Shew185_2301: two component transcriptional regulator, winged helix family [K07662]
* Shew185_0304: histidine kinase [K07639; EC 2.7.13.3]
* Shew185_0305: two component transcriptional regulator, winged helix family [K07661]
* Shew185_4172: efflux transporter, RND family, MFP subunit [K07798]
* Shew185_4173: heavy metal efflux pump, CzcA family [K07787]
* Shew185_1921: integral membrane sensor signal transduction histidine kinase [K07645; EC 2.7.13.3]
* Shew185_1920: two component transcriptional regulator, winged helix family [K07666]
* Shew185_2945: flagellin domain protein [K02406]
* Shew185_2948: flagellin domain protein [K02406]
* Shew185_2950: flagellin domain protein [K02406]
* Shew185_2951: flagellin domain protein [K02406]
* Shew185_2919: RNA polymerase, sigma 28 subunit, FliA/WhiG [K02405]
* Shew185_1346: MotA/TolQ/ExbB proton channel [K02556]
* Shew185_0051: two component transcriptional regulator, winged helix family [K07667]
* Shew185_3215: multi-sensor hybrid histidine kinase [K07647; EC 2.7.13.3]
* Shew185_3217: two component transcriptional regulator, winged helix family [K07772]
* Shew185_3212: trimethylamine-N-oxide reductase c-type cytochrome TorC [K03532]
* Shew185_3213: trimethylamine-N-oxide reductase TorA [K07811; EC 1.7.2.3]
* Shew185_3214: cytoplasmic chaperone TorD family protein [K03533]
* Shew185_3719: two component transcriptional regulator, winged helix family [K07773]
* Shew185_0903: protein of unknown function DUF112 transmembrane [K07793]
* Shew185_0902: putative tricarboxylic transport membrane protein [K07794]
* Shew185_0901: Uncharacterized protein UPF0065 [K07795]
* Shew185_4187: cytochrome oxidase assembly [K02259; EC 1.17.99.9]
* Shew185_0001: chromosomal replication initiator protein DnaA [K02313]
* Shew185_2712: protein of unknown function DUF470 [K14205; EC 2.3.2.3]
* Shew185_0298: anaerobic c4-dicarboxylate antiporter, Dcu family [K07792]
* Shew185_3634: Malate dehydrogenase (oxaloacetate-decarboxylating) [K00027; EC 1.1.1.38]
* Shew185_0070: ABC transporter related [K09697; EC 7.2.2.4]
* Shew185_0069: transport protein, putative [K09696]
* Shew185_1659: signal transduction histidine kinase, LytS [K27882; EC 2.7.13.3]
* Shew185_1658: two component transcriptional regulator, LytTR family [K27883]
* Shew185_0054: signal transduction histidine kinase, LytS [K27884; EC 2.7.13.3]
* Shew185_0055: two component transcriptional regulator, LytTR family [K27885]
* Shew185_0056: major facilitator superfamily MFS_1 [K08177]
* Shew185_3712: integral membrane sensor signal transduction histidine kinase [K07674; EC 2.7.13.3]
* Shew185_3713: two component transcriptional regulator, LuxR family [K07685]
* Shew185_0099: molybdopterin oxidoreductase Fe4S4 region [K08348; EC 1.17.5.3]
* Shew185_2870: lipoprotein, putative [K06080]
* Shew185_3146: multi-sensor hybrid histidine kinase [K07678; EC 2.7.13.3]
* Shew185_2600: two component transcriptional regulator, LuxR family [K07689]
* Shew185_3122: carbon storage regulator, CsrA [K03563]
* Shew185_2266: beta-lactamase [K01467; EC 3.5.2.6]
